Ubiquinone and other terpenoid-quinone biosynthesis in Enterococcus faecalis UAA902
Subsystem of AGORA2 Enterococcus faecalis UAA902, a genome-scale metabolic model of Enterococcus faecalis UAA902, version 2.01. It holds 24 reactions and 10 genes.

1. Chorismate pyruvate lyase (CHRPL), EC 4.1.3.40
   chorismate => 4-hydroxybenzoate + Pyruvate  (cytosol)

2. Hydroxybenzoate octaprenyltransferase (HBZOPT), EC 2.5.1.39
   4-hydroxybenzoate + all-trans-Octaprenyl diphosphate => 3-Octaprenyl-4-hydroxybenzoate + Diphosphate  (cytosol)

3. Octaprenyl-hydroxybenzoate decarboxylase (OPHBDC), EC 4.1.1.-
   3-Octaprenyl-4-hydroxybenzoate + H+ => 2-Octaprenylphenol + CO2  (cytosol)

4. 2-Octaprenylphenol hydroxylase (anaerobic) (OPHHX3)
   2-Octaprenylphenol + 2 ATP + 3 H2O + NAD+ => 2-Octaprenyl-6-hydroxyphenol + 2 ADP + 3 H+ + NADH + 2 phosphate  (cytosol)

5. 2-octaprenyl-6-hydroxyphenol methylase (OHPHM), EC 2.1.1.222, 2.1.1.64
   2-Octaprenyl-6-hydroxyphenol + S-Adenosyl-L-methionine => 2-Octaprenyl-6-methoxyphenol + S-Adenosyl-L-homocysteine + H+  (cytosol)

6. 2-octaprenyl-6-methoxyphenol hydroxylase (anaerobic) (OMPHHX3), EC 1.14.13.-
   2-Octaprenyl-6-methoxyphenol + 2 ATP + 3 H2O + NAD+ => 2-Octaprenyl-6-methoxy-1,4-benzoquinol + 2 ADP + 3 H+ + NADH + 2 phosphate  (cytosol)

7. 2-Octaprenyl-6-methoxy-benzoquinol methylase (OMBZLM), EC 2.1.1.201
   2-Octaprenyl-6-methoxy-1,4-benzoquinol + S-Adenosyl-L-methionine => 2-Octaprenyl-3-methyl-6-methoxy- 1,4-benzoquinol + S-Adenosyl-L-homocysteine + H+  (cytosol)

8. 2-Octaprenyl-3-methyl-6-methoxy-1,4-benzoquinol hydroxylase (anaerobic) (OMMBLHX3), EC 1.14.13.-
   2-Octaprenyl-3-methyl-6-methoxy- 1,4-benzoquinol + 2 ATP + 3 H2O + NAD+ => 2-Octaprenyl-3-methyl-5-hydroxy-6-methoxy-1,4-benzoquinol + 2 ADP + 3 H+ + NADH + 2 phosphate  (cytosol)

9. 3-Dimethylubiquinonol 3-methyltransferase (DMQMT), EC 2.1.1.64
   2-Octaprenyl-3-methyl-5-hydroxy-6-methoxy-1,4-benzoquinol + S-Adenosyl-L-methionine => S-Adenosyl-L-homocysteine + H+ + Ubiquinol-8  (cytosol)

10. S-adenosylmethione,2-demthylmenaquinone methyltransferase (menaquinone 7) (AMMQT72)
   S-Adenosyl-L-homocysteine + Menaquinol 7 + NADP+ => 2-Demethylmenaquinone 7 + S-Adenosyl-L-methionine + NADPH  (cytosol)

11. 1,4-dihydroxy-2-naphthoate polyprenyltransferase (DHNAOT7), EC 2.5.1.74
   2-Demethylmenaquinone 7 + CO2 + NADH + Diphosphate => 1,4-Dihydroxy-2-naphthoate + all-trans-Heptaprenyl diphosphate + NAD+  (cytosol)

12. 1,4-dihydroxy-2-naphthoate octaprenyltransferase (DHNAOT)
   1,4-Dihydroxy-2-naphthoate + all-trans-Octaprenyl diphosphate => 2-Demethylmenaquinone 8 + CO2 + H+ + Diphosphate  (cytosol)
   Genes: 1157371.3.1826.peg or 1157371.3.2666.peg

13. S-adenosylmethione:2-demthylmenaquinone methyltransferase (menaquinone 8) (AMMQT8r)
   2-Demethylmenaquinone 8 + S-Adenosyl-L-methionine <=> S-Adenosyl-L-homocysteine + H+ + Menaquinone 8  (cytosol)

14. 1,4-dihydroxy-2-naphthoate octaprenyltransferase (DHNAOT4), EC 2.5.1.74
   1,4-Dihydroxy-2-naphthoate + H+ + all-trans-Octaprenyl diphosphate => 2-Demethylmenaquinol 8 + CO2 + Diphosphate  (cytosol)

15. S-adenosylmethione:2-demthylmenaquinole methyltransferase (menaquinone 8) (AMMQLT8), EC 2.1.1.163
   2-Demethylmenaquinol 8 + S-Adenosyl-L-methionine => S-Adenosyl-L-homocysteine + H+ + Menaquinol 8  (cytosol)

16. 2 succinyl 6 hydroxy 2 4 cyclohexadiene 1 carboxylate synthase (2S6HCC), EC 4.2.99.20, 2.2.1.9
   2-Oxoglutarate + H+ + Isochorismate <=> 2-Succinyl-6-hydroxy-2,4-cyclohexadiene-1-carboxylate + CO2 + Pyruvate  (cytosol)

17. O-succinylbenzoate-CoA synthase (SUCBZS), EC 4.2.1.-
   2-Succinyl-6-hydroxy-2,4-cyclohexadiene-1-carboxylate => H2O + o-Succinylbenzoate  (cytosol)
   Genes: 1157371.3.389.peg or 1157371.3.651.peg

18. o-succinylbenzoate-CoA ligase (SUCBZL), EC 6.2.1.26
   ATP + CoA + o-Succinylbenzoate => AMP + Diphosphate + O-Succinylbenzoyl-CoA  (cytosol)
   Genes: 1157371.3.385.peg

19. 1,4-dihydroxy-2-naphthoyl-CoA synthase (DHNAS)
   H+ + O-Succinylbenzoyl-CoA => 1,4-Dihydroxy-2-naphthoyl-CoA + H2O  (cytosol)
   Genes: SCG_RS05340

20. 1,4-dihydroxy-2-naphthoyl-CoA hydrolase (NCOAH)
   1,4-Dihydroxy-2-naphthoyl-CoA + H2O => CoA + 1,4-Dihydroxy-2-naphthoate + H+  (cytosol)

21. naphthoate synthase (NPHS), EC 4.1.3.36
   O-Succinylbenzoyl-CoA => CoA + 1,4-Dihydroxy-2-naphthoate  (cytosol)
   Genes: 1157371.3.384.peg

22. isochorismate synthase (ICHORS), EC 5.4.99.6
   chorismate <=> Isochorismate  (cytosol)
   Genes: 1157371.3.386.peg

23. 2-succinyl-5-enolpyruvyl-6-hydroxy-3-cyclohexene-1-carboxylic-acid synthase (SEPHCHS), EC 2.2.1.9
   2-Oxoglutarate + H+ + Isochorismate => 2-Succinyl-5-enolpyruvyl-6-hydroxy-3-cyclohexene-1-carboxylate + CO2  (cytosol)
   Genes: 1157371.3.387.peg

24. 2-succinyl-6-hydroxy-2,4-cyclohexadiene-1-carboxylate synthase (SHCHCS3), EC 4.2.99.20
   2-Succinyl-5-enolpyruvyl-6-hydroxy-3-cyclohexene-1-carboxylate => 2-Succinyl-6-hydroxy-2,4-cyclohexadiene-1-carboxylate + Pyruvate  (cytosol)
   Genes: 1157371.3.388.peg